ATLASmodel_new (apachecolab/GEM-Generation-Pipeline): Reactions with no subsystem (part 95 of 453)
Organism: an organism or community that the file does not name
133845 reactions.

20523. R21446
   NADH|DPNH|Reducednicotinamide adenine dinucleotide| + Oxygen + H+ + 4,4'-Diaponeurosporene <=> 2 H2O + NAD+|NAD|Nicotinamideadenine dinucleotide|DPN|Diphosphopyridinenucleotide|Nadide| + 4,4'-Diapolycopene

20524. R15258
   NADH|DPNH|Reducednicotinamide adenine dinucleotide| + Oxygen + H+ + Dioscin <=> H2O + NAD+|NAD|Nicotinamideadenine dinucleotide|DPN|Diphosphopyridinenucleotide|Nadide| + Deltonin

20525. R15259
   NADH|DPNH|Reducednicotinamide adenine dinucleotide| + Oxygen + H+ + Diosgenin <=> H2O + NAD+|NAD|Nicotinamideadenine dinucleotide|DPN|Diphosphopyridinenucleotide|Nadide| + Ruscogenin

20526. R15260
   NADH|DPNH|Reducednicotinamide adenine dinucleotide| + Oxygen + H+ + Gitogenin <=> H2O + NAD+|NAD|Nicotinamideadenine dinucleotide|DPN|Diphosphopyridinenucleotide|Nadide| + Digitogenin

20527. R15261
   NADH|DPNH|Reducednicotinamide adenine dinucleotide| + Oxygen + H+ + Protodioscin <=> H2O + NAD+|NAD|Nicotinamideadenine dinucleotide|DPN|Diphosphopyridinenucleotide|Nadide| + Deltoside

20528. R15262
   NADH|DPNH|Reducednicotinamide adenine dinucleotide| + Oxygen + H+ + Gypsogenin <=> H2O + NAD+|NAD|Nicotinamideadenine dinucleotide|DPN|Diphosphopyridinenucleotide|Nadide| + Quillaic acid

20529. R15263
   NADH|DPNH|Reducednicotinamide adenine dinucleotide| + Oxygen + H+ + alpha-Hederin <=> H2O + NAD+|NAD|Nicotinamideadenine dinucleotide|DPN|Diphosphopyridinenucleotide|Nadide| + Akeboside Std

20530. R13122
   NADPH + Oxygen + H+ + alpha-Hederin <=> H2O + NADP+|NADP|Nicotinamideadenine dinucleotide phosphate|beta-Nicotinamideadenine dinucleotide phosphate|TPN|Triphosphopyridinenucleotide| + Akeboside Std

20531. R21743
   NADH|DPNH|Reducednicotinamide adenine dinucleotide| + H+ + Akeboside Std <=> H2O + NAD+|NAD|Nicotinamideadenine dinucleotide|DPN|Diphosphopyridinenucleotide|Nadide| + alpha-Hederin

20532. R15264
   NADH|DPNH|Reducednicotinamide adenine dinucleotide| + Oxygen + H+ + beta-Hederin <=> H2O + NAD+|NAD|Nicotinamideadenine dinucleotide|DPN|Diphosphopyridinenucleotide|Nadide| + alpha-Hederin

20533. R15266
   NADH|DPNH|Reducednicotinamide adenine dinucleotide| + Oxygen + H+ + Tremetone <=> H2O + NAD+|NAD|Nicotinamideadenine dinucleotide|DPN|Diphosphopyridinenucleotide|Nadide| + Toxol

20534. R15267
   NADH|DPNH|Reducednicotinamide adenine dinucleotide| + Oxygen + H+ + Tremetone <=> H2O + NAD+|NAD|Nicotinamideadenine dinucleotide|DPN|Diphosphopyridinenucleotide|Nadide| + Dihydroeuparin

20535. R15268
   NADH|DPNH|Reducednicotinamide adenine dinucleotide| + Oxygen + H+ + 5-O-Methylvisamminol <=> H2O + NAD+|NAD|Nicotinamideadenine dinucleotide|DPN|Diphosphopyridinenucleotide|Nadide| + Cimifugin

20536. R15269
   NADH|DPNH|Reducednicotinamide adenine dinucleotide| + Oxygen + H+ + Agroclavine <=> H2O + NAD+|NAD|Nicotinamideadenine dinucleotide|DPN|Diphosphopyridinenucleotide|Nadide| + Elymoclavine

20537. R15272
   NADH|DPNH|Reducednicotinamide adenine dinucleotide| + Oxygen + H+ + Ferruginol <=> H2O + NAD+|NAD|Nicotinamideadenine dinucleotide|DPN|Diphosphopyridinenucleotide|Nadide| + 1,2,3,4,4a,9,10,10a-Octahydro-6-hydroxy-7-isopropyl-1,4a-dimethyl-1-phenanthrenemethanol

20538. R13131
   NADPH + Oxygen + H+ + Ferruginol <=> H2O + NADP+|NADP|Nicotinamideadenine dinucleotide phosphate|beta-Nicotinamideadenine dinucleotide phosphate|TPN|Triphosphopyridinenucleotide| + 1,2,3,4,4a,9,10,10a-Octahydro-6-hydroxy-7-isopropyl-1,4a-dimethyl-1-phenanthrenemethanol

20539. R21749
   NADH|DPNH|Reducednicotinamide adenine dinucleotide| + H+ + 1,2,3,4,4a,9,10,10a-Octahydro-6-hydroxy-7-isopropyl-1,4a-dimethyl-1-phenanthrenemethanol <=> H2O + NAD+|NAD|Nicotinamideadenine dinucleotide|DPN|Diphosphopyridinenucleotide|Nadide| + Ferruginol

20540. R15273
   NADH|DPNH|Reducednicotinamide adenine dinucleotide| + Oxygen + H+ + Geranylgeraniol <=> H2O + NAD+|NAD|Nicotinamideadenine dinucleotide|DPN|Diphosphopyridinenucleotide|Nadide| + Plaunotol

20541. R21247
   Oxygen + 2 H+ + Geranylgeraniol <=> H2O + Plaunotol

20542. R21748
   NADH|DPNH|Reducednicotinamide adenine dinucleotide| + H+ + Plaunotol <=> H2O + NAD+|NAD|Nicotinamideadenine dinucleotide|DPN|Diphosphopyridinenucleotide|Nadide| + Geranylgeraniol

20543. R15274
   NADH|DPNH|Reducednicotinamide adenine dinucleotide| + Oxygen + H+ + Canthin-6-one <=> H2O + NAD+|NAD|Nicotinamideadenine dinucleotide|DPN|Diphosphopyridinenucleotide|Nadide| + 11-Hydroxycanthin-6-one

20544. R15275
   NADH|DPNH|Reducednicotinamide adenine dinucleotide| + Oxygen + H+ + Hallactone A <=> H2O + NAD+|NAD|Nicotinamideadenine dinucleotide|DPN|Diphosphopyridinenucleotide|Nadide| + Nagilactone C

20545. R15276
   NADH|DPNH|Reducednicotinamide adenine dinucleotide| + Oxygen + H+ + Tabersonine <=> H2O + NAD+|NAD|Nicotinamideadenine dinucleotide|DPN|Diphosphopyridinenucleotide|Nadide| + 19-Hydroxytabersonine

20546. R15277
   NADH|DPNH|Reducednicotinamide adenine dinucleotide| + Oxygen + H+ + Tabersonine <=> H2O + NAD+|NAD|Nicotinamideadenine dinucleotide|DPN|Diphosphopyridinenucleotide|Nadide| + 16-Hydroxytabersonine

20547. R15278
   NADH|DPNH|Reducednicotinamide adenine dinucleotide| + Oxygen + H+ + Voacamine <=> H2O + NAD+|NAD|Nicotinamideadenine dinucleotide|DPN|Diphosphopyridinenucleotide|Nadide| + Epivoacorine

20548. R15280
   NADH|DPNH|Reducednicotinamide adenine dinucleotide| + Oxygen + H+ + Amaralin <=> H2O + NAD+|NAD|Nicotinamideadenine dinucleotide|DPN|Diphosphopyridinenucleotide|Nadide| + Autumnolide

20549. R15281
   NADH|DPNH|Reducednicotinamide adenine dinucleotide| + Oxygen + H+ + Ambrosin <=> H2O + NAD+|NAD|Nicotinamideadenine dinucleotide|DPN|Diphosphopyridinenucleotide|Nadide| + Parthenin

20550. R15282
   NADH|DPNH|Reducednicotinamide adenine dinucleotide| + Oxygen + H+ + Aromaticin <=> H2O + NAD+|NAD|Nicotinamideadenine dinucleotide|DPN|Diphosphopyridinenucleotide|Nadide| + Helenalin

20551. R15283
   NADH|DPNH|Reducednicotinamide adenine dinucleotide| + Oxygen + H+ + Psoralen <=> H2O + NAD+|NAD|Nicotinamideadenine dinucleotide|DPN|Diphosphopyridinenucleotide|Nadide| + Bergaptol

20552. R15284
   NADH|DPNH|Reducednicotinamide adenine dinucleotide| + Oxygen + H+ + Psoralen <=> H2O + NAD+|NAD|Nicotinamideadenine dinucleotide|DPN|Diphosphopyridinenucleotide|Nadide| + Xanthotoxol

20553. R15286
   NADH|DPNH|Reducednicotinamide adenine dinucleotide| + Oxygen + H+ + Umbelliferone <=> H2O + NAD+|NAD|Nicotinamideadenine dinucleotide|DPN|Diphosphopyridinenucleotide|Nadide| + 7,8-Dihydroxycoumarin

20554. R13146
   NADPH + Oxygen + H+ + Umbelliferone <=> H2O + NADP+|NADP|Nicotinamideadenine dinucleotide phosphate|beta-Nicotinamideadenine dinucleotide phosphate|TPN|Triphosphopyridinenucleotide| + 7,8-Dihydroxycoumarin

20555. R18974
   2 NADPH + Oxygen + H+ + Daphnin <=> H2O + 2 NADP+|NADP|Nicotinamideadenine dinucleotide phosphate|beta-Nicotinamideadenine dinucleotide phosphate|TPN|Triphosphopyridinenucleotide| + D-Glucose + 7,8-Dihydroxycoumarin

20556. R42857
   ADP + Daphnin <=> ADP-glucose + 7,8-Dihydroxycoumarin

20557. R43554
   GDP-mannose + 7,8-Dihydroxycoumarin <=> GDP + Daphnin

20558. R44022
   CDP + Daphnin <=> CDP-glucose + 7,8-Dihydroxycoumarin

20559. R44471
   dTDP + Daphnin <=> dTDP-glucose + 7,8-Dihydroxycoumarin

20560. R45000
   NDP + Daphnin <=> NDP-hexose + 7,8-Dihydroxycoumarin

20561. R44869
   NDP + Hesperetin 7-O-glucoside <=> NDP-hexose + Hesperetin

20562. R44870
   NDP + trans-Crocetin (beta-D-glucosyl) (beta-D-gentibiosyl) ester <=> NDP-hexose + Bis(beta-D-glucosyl) crocetin

20563. R44871
   NDP + trans-Crocetin (beta-D-glucosyl) (beta-D-gentibiosyl) ester <=> NDP-hexose + beta-D-Gentiobiosyl crocetin

20564. R44872
   NDP + N6-Alkylaminopurine-9-beta-D-glucoside <=> NDP-hexose + N6-Alkylaminopurine

20565. R44873
   NDP + Glucofrangulin A <=> NDP-hexose + Frangulin A

20566. R44874
   NDP + Arctiin <=> NDP-hexose + Arctigenin

20567. R44875
   NDP + p-Coumaroyl-D-glucose <=> 4-Coumarate + NDP-hexose

20568. R44876
   NDP + Neocarthamin <=> NDP-hexose + Carthamidin

20569. R44877
   NDP + Magnoloside C <=> NDP-hexose + Magnoloside B

20570. R44878
   NDP + Isomangiferin <=> NDP-hexose + Norathyriol

20571. R44879
   NDP + Liquiritin <=> NDP-hexose + Liquiritigenin

20572. R44880
   NDP + Kanokoside C <=> NDP-hexose + Kanokoside A

20573. R44881
   NDP + Kanokoside D <=> NDP-hexose + Patrinoside

20574. R44882
   NDP + Gastrodin <=> NDP-hexose + p-Hydroxybenzyl alcohol

20575. R44883
   NDP + Genipin 1-beta-gentiobioside <=> NDP-hexose + Geniposide

20576. R44884
   NDP + Isoliquiritin <=> NDP-hexose + Isoliquiritigenin

20577. R44885
   NDP + Picrocrocin <=> NDP-hexose + (3S)-3-Hydroxycyclocitral

20578. R44886
   NDP + Timosaponin A-III <=> NDP-hexose + Asparagoside A

20579. R44887
   NDP + Plantaginin <=> NDP-hexose + Scutellarein

20580. R44888
   NDP + p-Hydroxybenzyldesulphoglucosinolate <=> NDP-hexose + p-Hydroxyphenylacetothiohydroximate

20581. R44891
   NDP + Sakuranin <=> NDP-hexose + Sakuranetin

20582. R44892
   NDP + sec-o-Glucosylhamaudol <=> NDP-hexose + Hamaudol

20583. R44893
   NDP + Plantagoside <=> NDP-hexose + Pentahydroxyflavanone

20584. R44894
   NDP + Chikusetsusaponin III <=> NDP-hexose + Chikusetsusaponin Ia

20585. R44895
   NDP + Multinoside A <=> NDP-hexose + Quercitrin

20586. R44896
   NDP + Multiflorin B <=> NDP-hexose + Afzelin

20587. R44897
   NDP + (-)-Pinoresinol glucoside <=> NDP-hexose + (+)-Pinoresinol

20588. R44898
   NDP + Zizybeoside II <=> NDP-hexose + Zizybeoside I

20589. R44899
   NDP + Akeboside Std <=> NDP-hexose + Hederagenin 3-O-arabinoside

20590. R44900
   NDP + cyclo-Dopa 5-O-glucoside <=> NDP-hexose + 2-Carboxy-2,3-dihydro-5,6-dihydroxyindole

20591. R44901
   NDP + Cycloaraloside F <=> NDP-hexose + Cycloaraloside C

20592. R44902
   NDP + Astragaloside VI <=> NDP-hexose + Astragaloside IV

20593. R44903
   NDP + Clematichinenoside C <=> NDP-hexose + Huzhongoside B

20594. R44904
   NDP + Magnoloside B <=> NDP-hexose + Magnoloside A

20595. R44905
   NDP + Swertisin <=> NDP-hexose + Genkwanin

20596. R44906
   NDP + Curcumin monoglucoside <=> NDP-hexose + Curcumin

20597. R44907
   NDP + Curcumin diglucoside <=> NDP-hexose + Curcumin monoglucoside

20598. R44908
   NDP + 1-O-Feruloyl-beta-D-glucose <=> Ferulate + NDP-hexose

20599. R40604
   Acetyl-CoA|Acetylcoenzyme A| + Ferulate <=> CoA|CoenzymeA|CoA-SH| + CO2 + Dehydrozingerone

20600. R27803
   CoA|CoenzymeA|CoA-SH| + Testosterone decanoate <=> Testosterone + Decanoyl-CoA

20601. R20596
   Oxygen + 2 H+ + Decanoyl-CoA <=> H2O + (S)-Hydroxydecanoyl-CoA

20602. R131983
   (S)-Hydroxydecanoyl-CoA <=> Acetyl-CoA|Acetylcoenzyme A| + 1-Octanal

20603. R24970
   S-Adenosyl-L-methionine|S-Adenosylmethionine|AdoMet|SAM| + Heptanal <=> S-Adenosyl-L-homocysteine|S-Adenosylhomocysteine| + 1-Octanal

20604. R47823
   Pyruvate + Octylamine <=> L-Alanine + 1-Octanal

20605. R47965
   2-Oxoglutarate + Octylamine <=> L-Glutamate + 1-Octanal

20606. R48132
   Oxaloacetate + Octylamine <=> L-Aspartate + 1-Octanal

20607. R48272
   Glyoxylate + Octylamine <=> Glycine + 1-Octanal

20608. R48421
   Amino acid + 1-Octanal <=> 2-Oxo acid + Octylamine

20609. R48643
   Octylamine + 6-Amino-2-oxohexanoate <=> L-Lysine + 1-Octanal

20610. R48644
   Octylamine + L-2-Aminoadipate 6-semialdehyde <=> L-Lysine + 1-Octanal

20611. R48868
   L-Arginine + 1-Octanal <=> Octylamine + 5-Guanidino-2-oxopentanoate

20612. R49013
   2-Oxoglutaramate + Octylamine <=> L-Glutamine + 1-Octanal

20613. R49157
   Hydroxypyruvate + Octylamine <=> L-Serine + 1-Octanal

20614. R49310
   Aldehyde + Octylamine <=> Primary amine + 1-Octanal

20615. R49445
   4-Methylthio-2-oxobutanoic acid + Octylamine <=> L-Methionine + 1-Octanal

20616. R49652
   5-Amino-2-oxopentanoic acid + Octylamine <=> L-Ornithine + 1-Octanal

20617. R49653
   L-Ornithine + 1-Octanal <=> L-Glutamate 5-semialdehyde + Octylamine

20618. R14458
   NADPH + Oxygen + H+ + L-Glutamate 5-semialdehyde <=> H2O + NADP+|NADP|Nicotinamideadenine dinucleotide phosphate|beta-Nicotinamideadenine dinucleotide phosphate|TPN|Triphosphopyridinenucleotide| + L-Glutamate

20619. R14748
   H2O + NADP+|NADP|Nicotinamideadenine dinucleotide phosphate|beta-Nicotinamideadenine dinucleotide phosphate|TPN|Triphosphopyridinenucleotide| + L-Glutamate <=> NADPH + Oxygen + H+ + (S)-4-Amino-5-oxopentanoate

20620. R16887
   H2O + NAD+|NAD|Nicotinamideadenine dinucleotide|DPN|Diphosphopyridinenucleotide|Nadide| + L-Glutamate <=> NADH|DPNH|Reducednicotinamide adenine dinucleotide| + Oxygen + H+ + (S)-4-Amino-5-oxopentanoate

20621. R47535
   Pyridoxamine phosphate + 4,5-Dioxopentanoate <=> Pyridoxal phosphate + (S)-4-Amino-5-oxopentanoate

20622. R47431
   Pyridoxamine phosphate + Aminoacetaldehyde <=> Pyridoxal phosphate + Ethylendiamine dihydroiodide

20623. R47722
   S-Adenosyl-4-methylthio-2-oxobutanoate + Ethylendiamine dihydroiodide <=> S-Adenosyl-L-methionine|S-Adenosylmethionine|AdoMet|SAM| + Aminoacetaldehyde

20624. R23402
   S-Adenosyl-L-methionine|S-Adenosylmethionine|AdoMet|SAM| + 3-Hydroxypropanoate <=> S-Adenosyl-L-homocysteine|S-Adenosylhomocysteine| + H+ + (R)-3-Hydroxybutanoate

20625. R23403
   S-Adenosyl-L-methionine|S-Adenosylmethionine|AdoMet|SAM| + alpha-Cotonefuran <=> S-Adenosyl-L-homocysteine|S-Adenosylhomocysteine| + H+ + beta-Cotonefuran

20626. R23404
   S-Adenosyl-L-methionine|S-Adenosylmethionine|AdoMet|SAM| + Pyruvate <=> S-Adenosyl-L-homocysteine|S-Adenosylhomocysteine| + H+ + 2-Oxobutanoate

20627. R19019
   2 NADPH + Oxygen + H+ + 2-Oxobutanoate <=> H2O + 2 NADP+|NADP|Nicotinamideadenine dinucleotide phosphate|beta-Nicotinamideadenine dinucleotide phosphate|TPN|Triphosphopyridinenucleotide| + Formate + Propanoate

20628. R19304
   2 NADPH + Oxygen + H+ + O-Propanoylcarnitine <=> H2O + 2 NADP+|NADP|Nicotinamideadenine dinucleotide phosphate|beta-Nicotinamideadenine dinucleotide phosphate|TPN|Triphosphopyridinenucleotide| + Propanoate + L-Carnitine

20629. R19612
   2 NADPH + Oxygen + H+ + Propionyladenylate <=> H2O + 2 NADP+|NADP|Nicotinamideadenine dinucleotide phosphate|beta-Nicotinamideadenine dinucleotide phosphate|TPN|Triphosphopyridinenucleotide| + AMP + Propanoate

20630. R21305
   Oxygen + 2 H+ + Propanoate <=> H2O + 3-Hydroxypropanoate

20631. R9638
   Oxygen + 3-Hydroxypropanoate <=> Hydrogen peroxide|H2O2|Oxydol| + 3-Hydroxypropenoate

20632. R9473
   Oxygen + 1',2'-Dihydro-gamma-carotene <=> Hydrogen peroxide|H2O2|Oxydol| + gamma-Carotene

20633. R9474
   Oxygen + 1',2'-Dihydrochlorobactene <=> Hydrogen peroxide|H2O2|Oxydol| + Chlorobactene

20634. R133733
   Chlorobactene <=> beta-Isorenieratene

20635. R9480
   Oxygen + (8Z,11Z,14Z,17Z)-Icosatetraenoyl-CoA <=> Hydrogen peroxide|H2O2|Oxydol| + (5Z,8Z,11Z,14Z,17Z)-Icosapentaenoyl-CoA

20636. R9686
   Oxygen + Arachidonyl-CoA <=> Hydrogen peroxide|H2O2|Oxydol| + (5Z,8Z,11Z,14Z,17Z)-Icosapentaenoyl-CoA

20637. R21449
   NADH|DPNH|Reducednicotinamide adenine dinucleotide| + Oxygen + H+ + (8Z,11Z,14Z,17Z)-Icosatetraenoyl-CoA <=> 2 H2O + NAD+|NAD|Nicotinamideadenine dinucleotide|DPN|Diphosphopyridinenucleotide|Nadide| + (5Z,8Z,11Z,14Z,17Z)-Icosapentaenoyl-CoA

20638. R21558
   NADH|DPNH|Reducednicotinamide adenine dinucleotide| + Oxygen + H+ + Arachidonyl-CoA <=> 2 H2O + NAD+|NAD|Nicotinamideadenine dinucleotide|DPN|Diphosphopyridinenucleotide|Nadide| + (5Z,8Z,11Z,14Z,17Z)-Icosapentaenoyl-CoA

20639. R28280
   CoA|CoenzymeA|CoA-SH| + Ethyl icosapentate <=> Ethanol + (5Z,8Z,11Z,14Z,17Z)-Icosapentaenoyl-CoA

20640. R117771
   Acetyl-CoA|Acetylcoenzyme A| + (5Z,8Z,11Z,14Z,17Z)-Icosapentaenoic acid <=> Acetate + (5Z,8Z,11Z,14Z,17Z)-Icosapentaenoyl-CoA

20641. R117897
   Succinyl-CoA + (5Z,8Z,11Z,14Z,17Z)-Icosapentaenoic acid <=> Succinate + (5Z,8Z,11Z,14Z,17Z)-Icosapentaenoyl-CoA

20642. R118028
   Carboxylate + (5Z,8Z,11Z,14Z,17Z)-Icosapentaenoyl-CoA <=> Acyl-CoA|Acylcoenzyme A| + (5Z,8Z,11Z,14Z,17Z)-Icosapentaenoic acid

20643. R27979
   CoA|CoenzymeA|CoA-SH| + Acyldolichol <=> Acyl-CoA|Acylcoenzyme A| + Dolichol

20644. R27994
   CoA|CoenzymeA|CoA-SH| + Dolichyl palmitate <=> Palmitoyl-CoA + Dolichol

20645. R20347
   Oxygen + 2 H+ + Palmitoyl-CoA <=> H2O + (S)-3-Hydroxyhexadecanoyl-CoA

20646. R28000
   CoA|CoenzymeA|CoA-SH| + Ecdysone palmitate <=> Palmitoyl-CoA + Ecdysone

20647. R28019
   CoA|CoenzymeA|CoA-SH| + Palmitoylphosphatidylcholine <=> Palmitoyl-CoA + 2-Acyl-sn-glycero-3-phosphocholine

20648. R28035
   Palmitoyl-CoA + Mucus glycoprotein <=> CoA|CoenzymeA|CoA-SH| + O-Palmitoylglycoprotein

20649. R27806
   CoA|CoenzymeA|CoA-SH| + Cholesteryl oleate <=> Cholesterol + Oleoyl-CoA

20650. R16404
   NADH|DPNH|Reducednicotinamide adenine dinucleotide| + Oxygen + H+ + Cholesterol <=> H2O + NAD+|NAD|Nicotinamideadenine dinucleotide|DPN|Diphosphopyridinenucleotide|Nadide| + 20alpha-Hydroxycholesterol

20651. R15287
   NADH|DPNH|Reducednicotinamide adenine dinucleotide| + Oxygen + H+ + Umbelliferone <=> H2O + NAD+|NAD|Nicotinamideadenine dinucleotide|DPN|Diphosphopyridinenucleotide|Nadide| + Esculetin

20652. R15289
   NADH|DPNH|Reducednicotinamide adenine dinucleotide| + Oxygen + H+ + Afzelechin <=> H2O + NAD+|NAD|Nicotinamideadenine dinucleotide|DPN|Diphosphopyridinenucleotide|Nadide| + (+)-Catechin

20653. R15290
   NADH|DPNH|Reducednicotinamide adenine dinucleotide| + Oxygen + H+ + Triptolide <=> H2O + NAD+|NAD|Nicotinamideadenine dinucleotide|DPN|Diphosphopyridinenucleotide|Nadide| + Tripdiolide

20654. R15295
   NADH|DPNH|Reducednicotinamide adenine dinucleotide| + Oxygen + H+ + (-)-Annonaine <=> H2O + NAD+|NAD|Nicotinamideadenine dinucleotide|DPN|Diphosphopyridinenucleotide|Nadide| + Annolobine

20655. R15296
   NADH|DPNH|Reducednicotinamide adenine dinucleotide| + Oxygen + H+ + Artemorin <=> H2O + NAD+|NAD|Nicotinamideadenine dinucleotide|DPN|Diphosphopyridinenucleotide|Nadide| + Ridentin

20656. R15297
   NADH|DPNH|Reducednicotinamide adenine dinucleotide| + Oxygen + H+ + Chromolaenide <=> H2O + NAD+|NAD|Nicotinamideadenine dinucleotide|DPN|Diphosphopyridinenucleotide|Nadide| + Eupaformosanin

20657. R15298
   NADH|DPNH|Reducednicotinamide adenine dinucleotide| + Oxygen + H+ + (+-)-Carnegine <=> H2O + NAD+|NAD|Nicotinamideadenine dinucleotide|DPN|Diphosphopyridinenucleotide|Nadide| + (-)-Pellotine

20658. R15299
   NADH|DPNH|Reducednicotinamide adenine dinucleotide| + Oxygen + H+ + (+-)-Carnegine <=> H2O + NAD+|NAD|Nicotinamideadenine dinucleotide|DPN|Diphosphopyridinenucleotide|Nadide| + Gigantine

20659. R15300
   NADH|DPNH|Reducednicotinamide adenine dinucleotide| + Oxygen + H+ + Coriamyrtin <=> H2O + NAD+|NAD|Nicotinamideadenine dinucleotide|DPN|Diphosphopyridinenucleotide|Nadide| + Tutin

20660. R15301
   NADH|DPNH|Reducednicotinamide adenine dinucleotide| + Oxygen + H+ + Costunolide <=> H2O + NAD+|NAD|Nicotinamideadenine dinucleotide|DPN|Diphosphopyridinenucleotide|Nadide| + Eupatolide

20661. R15302
   NADH|DPNH|Reducednicotinamide adenine dinucleotide| + Oxygen + H+ + Costunolide <=> H2O + NAD+|NAD|Nicotinamideadenine dinucleotide|DPN|Diphosphopyridinenucleotide|Nadide| + Tamaulipin A

20662. R15303
   NADH|DPNH|Reducednicotinamide adenine dinucleotide| + Oxygen + H+ + alpha-Cyclocostunolide <=> H2O + NAD+|NAD|Nicotinamideadenine dinucleotide|DPN|Diphosphopyridinenucleotide|Nadide| + Santamarin

20663. R15304
   NADH|DPNH|Reducednicotinamide adenine dinucleotide| + Oxygen + H+ + Damsin <=> H2O + NAD+|NAD|Nicotinamideadenine dinucleotide|DPN|Diphosphopyridinenucleotide|Nadide| + Coronopilin

20664. R15305
   NADH|DPNH|Reducednicotinamide adenine dinucleotide| + Oxygen + H+ + Dehydrocostus lactone <=> H2O + NAD+|NAD|Nicotinamideadenine dinucleotide|DPN|Diphosphopyridinenucleotide|Nadide| + 7alpha-Hydroxydehydrocostus lactone

20665. R15306
   NADH|DPNH|Reducednicotinamide adenine dinucleotide| + Oxygen + H+ + Dehydrocostus lactone <=> H2O + NAD+|NAD|Nicotinamideadenine dinucleotide|DPN|Diphosphopyridinenucleotide|Nadide| + Zaluzanin C

20666. R15307
   NADH|DPNH|Reducednicotinamide adenine dinucleotide| + Oxygen + H+ + 8-Deoxylactucin <=> H2O + NAD+|NAD|Nicotinamideadenine dinucleotide|DPN|Diphosphopyridinenucleotide|Nadide| + Lactucin

20667. R15308
   NADH|DPNH|Reducednicotinamide adenine dinucleotide| + Oxygen + H+ + Eupacunin <=> H2O + NAD+|NAD|Nicotinamideadenine dinucleotide|DPN|Diphosphopyridinenucleotide|Nadide| + Eupacunolin

20668. R15309
   NADH|DPNH|Reducednicotinamide adenine dinucleotide| + Oxygen + H+ + Eupatolide <=> H2O + NAD+|NAD|Nicotinamideadenine dinucleotide|DPN|Diphosphopyridinenucleotide|Nadide| + Salonitenolide

20669. R15310
   NADH|DPNH|Reducednicotinamide adenine dinucleotide| + Oxygen + H+ + Heliamine <=> H2O + NAD+|NAD|Nicotinamideadenine dinucleotide|DPN|Diphosphopyridinenucleotide|Nadide| + Anhalamine

20670. R15311
   NADH|DPNH|Reducednicotinamide adenine dinucleotide| + Oxygen + H+ + (-)-alpha-Hydrastine <=> H2O + NAD+|NAD|Nicotinamideadenine dinucleotide|DPN|Diphosphopyridinenucleotide|Nadide| + Narcotoline

20671. R15312
   NADH|DPNH|Reducednicotinamide adenine dinucleotide| + Oxygen + H+ + Isoalantolactone <=> H2O + NAD+|NAD|Nicotinamideadenine dinucleotide|DPN|Diphosphopyridinenucleotide|Nadide| + Ivalin

20672. R15313
   NADH|DPNH|Reducednicotinamide adenine dinucleotide| + Oxygen + H+ + Nobilin <=> H2O + NAD+|NAD|Nicotinamideadenine dinucleotide|DPN|Diphosphopyridinenucleotide|Nadide| + Deacetyleupaserrin

20673. R15314
   NADH|DPNH|Reducednicotinamide adenine dinucleotide| + Oxygen + H+ + Tutin <=> H2O + NAD+|NAD|Nicotinamideadenine dinucleotide|DPN|Diphosphopyridinenucleotide|Nadide| + Mellitoxin

20674. R15315
   NADH|DPNH|Reducednicotinamide adenine dinucleotide| + Oxygen + H+ + Vernolide <=> H2O + NAD+|NAD|Nicotinamideadenine dinucleotide|DPN|Diphosphopyridinenucleotide|Nadide| + Hydroxyvernolide

20675. R15316
   NADH|DPNH|Reducednicotinamide adenine dinucleotide| + Oxygen + H+ + Psychotrine <=> H2O + NAD+|NAD|Nicotinamideadenine dinucleotide|DPN|Diphosphopyridinenucleotide|Nadide| + Alangicine

20676. R15317
   NADH|DPNH|Reducednicotinamide adenine dinucleotide| + Oxygen + H+ + Butin <=> H2O + NAD+|NAD|Nicotinamideadenine dinucleotide|DPN|Diphosphopyridinenucleotide|Nadide| + Eriodictyol

20677. R15319
   NADH|DPNH|Reducednicotinamide adenine dinucleotide| + Oxygen + H+ + Davidigenin <=> H2O + NAD+|NAD|Nicotinamideadenine dinucleotide|DPN|Diphosphopyridinenucleotide|Nadide| + Phloretin

20678. R15320
   NADH|DPNH|Reducednicotinamide adenine dinucleotide| + Oxygen + H+ + 2',6'-Dihydroxy-4'-methoxydihydrochalcone <=> H2O + NAD+|NAD|Nicotinamideadenine dinucleotide|DPN|Diphosphopyridinenucleotide|Nadide| + Asebogenin

20679. R15321
   NADH|DPNH|Reducednicotinamide adenine dinucleotide| + Oxygen + H+ + Humulene <=> H2O + NAD+|NAD|Nicotinamideadenine dinucleotide|DPN|Diphosphopyridinenucleotide|Nadide| + 10-Hydroxy-alpha-humulene

20680. R20629
   H2O + 10-Hydroxy-alpha-humulene <=> Oxygen + 2 H+ + Humulene

20681. R21762
   H2O + NAD+|NAD|Nicotinamideadenine dinucleotide|DPN|Diphosphopyridinenucleotide|Nadide| + Humulene <=> NADH|DPNH|Reducednicotinamide adenine dinucleotide| + H+ + 10-Hydroxy-alpha-humulene

20682. R15322
   NADH|DPNH|Reducednicotinamide adenine dinucleotide| + Oxygen + H+ + Illudin M <=> H2O + NAD+|NAD|Nicotinamideadenine dinucleotide|DPN|Diphosphopyridinenucleotide|Nadide| + Illudin S

20683. R15323
   NADH|DPNH|Reducednicotinamide adenine dinucleotide| + Oxygen + H+ + Juvenile hormone III <=> H2O + NAD+|NAD|Nicotinamideadenine dinucleotide|DPN|Diphosphopyridinenucleotide|Nadide| + 12-trans-Hydroxy juvenile hormone III

20684. R13178
   NADPH + Oxygen + H+ + Juvenile hormone III <=> H2O + NADP+|NADP|Nicotinamideadenine dinucleotide phosphate|beta-Nicotinamideadenine dinucleotide phosphate|TPN|Triphosphopyridinenucleotide| + 12-trans-Hydroxy juvenile hormone III

20685. R21764
   NADH|DPNH|Reducednicotinamide adenine dinucleotide| + H+ + 12-trans-Hydroxy juvenile hormone III <=> H2O + NAD+|NAD|Nicotinamideadenine dinucleotide|DPN|Diphosphopyridinenucleotide|Nadide| + Juvenile hormone III

20686. R15324
   NADH|DPNH|Reducednicotinamide adenine dinucleotide| + Oxygen + H+ + Polygodial <=> H2O + NAD+|NAD|Nicotinamideadenine dinucleotide|DPN|Diphosphopyridinenucleotide|Nadide| + Warburganal

20687. R15325
   NADH|DPNH|Reducednicotinamide adenine dinucleotide| + Oxygen + H+ + beta-Santalene <=> H2O + NAD+|NAD|Nicotinamideadenine dinucleotide|DPN|Diphosphopyridinenucleotide|Nadide| + beta-Santalol

20688. R15326
   NADH|DPNH|Reducednicotinamide adenine dinucleotide| + Oxygen + H+ + beta-Selinene <=> H2O + NAD+|NAD|Nicotinamideadenine dinucleotide|DPN|Diphosphopyridinenucleotide|Nadide| + Isocyperol

20689. R13181
   NADPH + Oxygen + H+ + beta-Selinene <=> H2O + NADP+|NADP|Nicotinamideadenine dinucleotide phosphate|beta-Nicotinamideadenine dinucleotide phosphate|TPN|Triphosphopyridinenucleotide| + Isocyperol

20690. R19965
   Oxygen + 2 H+ + beta-Selinene <=> H2O + Isocyperol

20691. R21766
   NADH|DPNH|Reducednicotinamide adenine dinucleotide| + H+ + Isocyperol <=> H2O + NAD+|NAD|Nicotinamideadenine dinucleotide|DPN|Diphosphopyridinenucleotide|Nadide| + beta-Selinene

20692. R15327
   NADH|DPNH|Reducednicotinamide adenine dinucleotide| + Oxygen + H+ + Fisetinidol <=> H2O + NAD+|NAD|Nicotinamideadenine dinucleotide|DPN|Diphosphopyridinenucleotide|Nadide| + Fisetinidol-4beta-ol

20693. R15328
   NADH|DPNH|Reducednicotinamide adenine dinucleotide| + Oxygen + H+ + Fisetinidol <=> H2O + NAD+|NAD|Nicotinamideadenine dinucleotide|DPN|Diphosphopyridinenucleotide|Nadide| + (+)-Catechin

20694. R15329
   NADH|DPNH|Reducednicotinamide adenine dinucleotide| + Oxygen + H+ + Fisetinidol-4beta-ol <=> H2O + NAD+|NAD|Nicotinamideadenine dinucleotide|DPN|Diphosphopyridinenucleotide|Nadide| + Leucocyanidin

20695. R15331
   NADH|DPNH|Reducednicotinamide adenine dinucleotide| + Oxygen + H+ + Warburganal <=> H2O + NAD+|NAD|Nicotinamideadenine dinucleotide|DPN|Diphosphopyridinenucleotide|Nadide| + Mukaadial

20696. R15332
   NADH|DPNH|Reducednicotinamide adenine dinucleotide| + Oxygen + H+ + Garbanzol <=> H2O + NAD+|NAD|Nicotinamideadenine dinucleotide|DPN|Diphosphopyridinenucleotide|Nadide| + Dihydrokaempferol

20697. R15334
   NADH|DPNH|Reducednicotinamide adenine dinucleotide| + Oxygen + H+ + Glabranin <=> H2O + NAD+|NAD|Nicotinamideadenine dinucleotide|DPN|Diphosphopyridinenucleotide|Nadide| + Glepidotin B

20698. R15335
   NADH|DPNH|Reducednicotinamide adenine dinucleotide| + Oxygen + H+ + Glabranin <=> H2O + NAD+|NAD|Nicotinamideadenine dinucleotide|DPN|Diphosphopyridinenucleotide|Nadide| + Sophoraflavanone B

20699. R13190
   NADPH + Oxygen + H+ + Glabranin <=> H2O + NADP+|NADP|Nicotinamideadenine dinucleotide phosphate|beta-Nicotinamideadenine dinucleotide phosphate|TPN|Triphosphopyridinenucleotide| + Sophoraflavanone B

20700. R16071
   NADH|DPNH|Reducednicotinamide adenine dinucleotide| + Oxygen + H+ + Sophoraflavanone B <=> H2O + NAD+|NAD|Nicotinamideadenine dinucleotide|DPN|Diphosphopyridinenucleotide|Nadide| + Leachianone G

20701. R15336
   NADH|DPNH|Reducednicotinamide adenine dinucleotide| + Oxygen + H+ + Glycyphyllin <=> H2O + NAD+|NAD|Nicotinamideadenine dinucleotide|DPN|Diphosphopyridinenucleotide|Nadide| + Phlorizin

20702. R13191
   NADPH + Oxygen + H+ + Glycyphyllin <=> H2O + NADP+|NADP|Nicotinamideadenine dinucleotide phosphate|beta-Nicotinamideadenine dinucleotide phosphate|TPN|Triphosphopyridinenucleotide| + Phlorizin

20703. R19103
   2 NADPH + Oxygen + H+ + Phlorizin <=> H2O + 2 NADP+|NADP|Nicotinamideadenine dinucleotide phosphate|beta-Nicotinamideadenine dinucleotide phosphate|TPN|Triphosphopyridinenucleotide| + D-Glucose + Phloretin

20704. R18630
   2 NADPH + Oxygen + H+ + Glucofrangulin A <=> H2O + 2 NADP+|NADP|Nicotinamideadenine dinucleotide phosphate|beta-Nicotinamideadenine dinucleotide phosphate|TPN|Triphosphopyridinenucleotide| + D-Glucose + Frangulin A

20705. R18633
   2 NADPH + Oxygen + H+ + p-Coumaroyl-D-glucose <=> H2O + 2 NADP+|NADP|Nicotinamideadenine dinucleotide phosphate|beta-Nicotinamideadenine dinucleotide phosphate|TPN|Triphosphopyridinenucleotide| + D-Glucose + 4-Coumarate

20706. R18637
   2 NADPH + Oxygen + H+ + Arctiin <=> H2O + 2 NADP+|NADP|Nicotinamideadenine dinucleotide phosphate|beta-Nicotinamideadenine dinucleotide phosphate|TPN|Triphosphopyridinenucleotide| + D-Glucose + Arctigenin

20707. R18643
   2 NADPH + Oxygen + H+ + Isoliquiritin <=> H2O + 2 NADP+|NADP|Nicotinamideadenine dinucleotide phosphate|beta-Nicotinamideadenine dinucleotide phosphate|TPN|Triphosphopyridinenucleotide| + D-Glucose + Isoliquiritigenin

20708. R18646
   2 NADPH + Oxygen + H+ + Liquiritin <=> H2O + 2 NADP+|NADP|Nicotinamideadenine dinucleotide phosphate|beta-Nicotinamideadenine dinucleotide phosphate|TPN|Triphosphopyridinenucleotide| + D-Glucose + Liquiritigenin

20709. R18656
   2 NADPH + Oxygen + H+ + Plantaginin <=> H2O + 2 NADP+|NADP|Nicotinamideadenine dinucleotide phosphate|beta-Nicotinamideadenine dinucleotide phosphate|TPN|Triphosphopyridinenucleotide| + D-Glucose + Scutellarein

20710. R18670
   2 NADPH + Oxygen + H+ + Sakuranin <=> H2O + 2 NADP+|NADP|Nicotinamideadenine dinucleotide phosphate|beta-Nicotinamideadenine dinucleotide phosphate|TPN|Triphosphopyridinenucleotide| + D-Glucose + Sakuranetin

20711. R18691
   2 NADPH + Oxygen + H+ + (-)-Pinoresinol glucoside <=> H2O + 2 NADP+|NADP|Nicotinamideadenine dinucleotide phosphate|beta-Nicotinamideadenine dinucleotide phosphate|TPN|Triphosphopyridinenucleotide| + D-Glucose + (+)-Pinoresinol

20712. R18693
   2 NADPH + Oxygen + H+ + Plantagoside <=> H2O + 2 NADP+|NADP|Nicotinamideadenine dinucleotide phosphate|beta-Nicotinamideadenine dinucleotide phosphate|TPN|Triphosphopyridinenucleotide| + D-Glucose + Pentahydroxyflavanone

20713. R18699
   2 NADPH + Oxygen + H+ + Neocarthamin <=> H2O + 2 NADP+|NADP|Nicotinamideadenine dinucleotide phosphate|beta-Nicotinamideadenine dinucleotide phosphate|TPN|Triphosphopyridinenucleotide| + D-Glucose + Carthamidin

20714. R13717
   NADPH + Oxygen + H+ + 6,7,4'-Trihydroxyflavanone <=> H2O + NADP+|NADP|Nicotinamideadenine dinucleotide phosphate|beta-Nicotinamideadenine dinucleotide phosphate|TPN|Triphosphopyridinenucleotide| + Carthamidin

20715. R14073
   NADPH + Oxygen + H+ + Naringenin <=> H2O + NADP+|NADP|Nicotinamideadenine dinucleotide phosphate|beta-Nicotinamideadenine dinucleotide phosphate|TPN|Triphosphopyridinenucleotide| + Carthamidin

20716. R15912
   NADH|DPNH|Reducednicotinamide adenine dinucleotide| + Oxygen + H+ + 6,7,4'-Trihydroxyflavanone <=> H2O + NAD+|NAD|Nicotinamideadenine dinucleotide|DPN|Diphosphopyridinenucleotide|Nadide| + Carthamidin

20717. R16597
   NADH|DPNH|Reducednicotinamide adenine dinucleotide| + Oxygen + H+ + Naringenin <=> H2O + NAD+|NAD|Nicotinamideadenine dinucleotide|DPN|Diphosphopyridinenucleotide|Nadide| + Carthamidin

20718. R42325
   UDP-glucose + Carthamidin <=> UDP + Neocarthamin

20719. R42747
   ADP + Neocarthamin <=> ADP-glucose + Carthamidin

20720. R43417
   GDP-mannose + Carthamidin <=> GDP + Neocarthamin

20721. R43905
   CDP + Neocarthamin <=> CDP-glucose + Carthamidin

20722. R44325
   dTDP + Neocarthamin <=> dTDP-glucose + Carthamidin

20723. R45492
   di-trans,poly-cis-Undecaprenyl diphosphate + Neocarthamin <=> alpha-D-Galactosyl-diphosphoundecaprenol + Carthamidin

20724. R128577
   H2O + Neocarthamin <=> D-Glucose + Carthamidin

20725. R18704
   2 NADPH + Oxygen + H+ + Curcumin monoglucoside <=> H2O + 2 NADP+|NADP|Nicotinamideadenine dinucleotide phosphate|beta-Nicotinamideadenine dinucleotide phosphate|TPN|Triphosphopyridinenucleotide| + D-Glucose + Curcumin

20726. R18705
   2 NADPH + Oxygen + H+ + Curcumin diglucoside <=> H2O + 2 NADP+|NADP|Nicotinamideadenine dinucleotide phosphate|beta-Nicotinamideadenine dinucleotide phosphate|TPN|Triphosphopyridinenucleotide| + D-Glucose + Curcumin monoglucoside

20727. R42743
   ADP + Curcumin monoglucoside <=> ADP-glucose + Curcumin

20728. R42682
   ADP-glucose + Hamaudol <=> ADP + sec-o-Glucosylhamaudol

20729. R42333
   UDP-glucose + Hamaudol <=> UDP + sec-o-Glucosylhamaudol

20730. R43444
   GDP-mannose + Hamaudol <=> GDP + sec-o-Glucosylhamaudol

20731. R43928
   CDP-glucose + Hamaudol <=> CDP + sec-o-Glucosylhamaudol

20732. R43898
   CDP + Aureusidin 6-O-glucoside <=> CDP-glucose + Aureusidin

20733. R43899
   CDP + Bracteatin 6-O-glucoside <=> CDP-glucose + Bracteatin

20734. R43900
   CDP + Hesperetin 7-O-glucoside <=> CDP-glucose + Hesperetin

20735. R17937
   2 NADPH + Oxygen + H+ + Hesperidin <=> H2O + 2 NADP+|NADP|Nicotinamideadenine dinucleotide phosphate|beta-Nicotinamideadenine dinucleotide phosphate|TPN|Triphosphopyridinenucleotide| + Hesperetin + Robinobiose

20736. R17948
   2 NADPH + Oxygen + H+ + Neohesperidin <=> H2O + 2 NADP+|NADP|Nicotinamideadenine dinucleotide phosphate|beta-Nicotinamideadenine dinucleotide phosphate|TPN|Triphosphopyridinenucleotide| + Hesperetin + 2-O-alpha-L-Rhamnopyranosyl-D-glucopyranose

20737. R23987
   S-Adenosyl-L-methionine|S-Adenosylmethionine|AdoMet|SAM| + Eriodictyol <=> S-Adenosyl-L-homocysteine|S-Adenosylhomocysteine| + H+ + Hesperetin

20738. R24509
   S-Adenosyl-L-homocysteine|S-Adenosylhomocysteine| + Hesperetin <=> S-Adenosyl-L-methionine|S-Adenosylmethionine|AdoMet|SAM| + Eriodictyol

20739. R23406
   S-Adenosyl-L-methionine|S-Adenosylmethionine|AdoMet|SAM| + L-Glutamate <=> S-Adenosyl-L-homocysteine|S-Adenosylhomocysteine| + H+ + N-Methyl-L-glutamate

20740. R23407
   S-Adenosyl-L-methionine|S-Adenosylmethionine|AdoMet|SAM| + L-Glutamate <=> S-Adenosyl-L-homocysteine|S-Adenosylhomocysteine| + H+ + 4-Methyl-L-glutamate

20741. R23408
   S-Adenosyl-L-methionine|S-Adenosylmethionine|AdoMet|SAM| + L-Glutamate <=> S-Adenosyl-L-homocysteine|S-Adenosylhomocysteine| + H+ + L-Glutamate methylester

20742. R23409
   S-Adenosyl-L-methionine|S-Adenosylmethionine|AdoMet|SAM| + D-Glucose <=> S-Adenosyl-L-homocysteine|S-Adenosylhomocysteine| + H+ + Methyl beta-D-galactoside

20743. R23410
   S-Adenosyl-L-methionine|S-Adenosylmethionine|AdoMet|SAM| + Acetate <=> S-Adenosyl-L-homocysteine|S-Adenosylhomocysteine| + H+ + Propanoate

20744. R21941
   NADH|DPNH|Reducednicotinamide adenine dinucleotide| + H+ + 3-Hydroxypropanoate <=> H2O + NAD+|NAD|Nicotinamideadenine dinucleotide|DPN|Diphosphopyridinenucleotide|Nadide| + Propanoate

20745. R23483
   S-Adenosyl-L-methionine|S-Adenosylmethionine|AdoMet|SAM| + Propanoate <=> S-Adenosyl-L-homocysteine|S-Adenosylhomocysteine| + H+ + Butanoic acid

20746. R23412
   S-Adenosyl-L-methionine|S-Adenosylmethionine|AdoMet|SAM| + Oxaloacetate <=> S-Adenosyl-L-homocysteine|S-Adenosylhomocysteine| + H+ + Oxaloacetate 4-methyl ester

20747. R23413
   S-Adenosyl-L-methionine|S-Adenosylmethionine|AdoMet|SAM| + Oxaloacetate <=> S-Adenosyl-L-homocysteine|S-Adenosylhomocysteine| + H+ + Methyloxaloacetate

20748. R23414
   S-Adenosyl-L-methionine|S-Adenosylmethionine|AdoMet|SAM| + Glycine <=> S-Adenosyl-L-homocysteine|S-Adenosylhomocysteine| + L-Alanine + H+

20749. R23416
   S-Adenosyl-L-methionine|S-Adenosylmethionine|AdoMet|SAM| + L-Alanine <=> S-Adenosyl-L-homocysteine|S-Adenosylhomocysteine| + H+ + 2-Amino-2-methylpropanoate

20750. R23417
   S-Adenosyl-L-methionine|S-Adenosylmethionine|AdoMet|SAM| + L-Alanine <=> S-Adenosyl-L-homocysteine|S-Adenosylhomocysteine| + H+ + D-2-Aminobutyrate

20751. R14637
   NADPH + Oxygen + H+ + D-2-Aminobutyrate <=> H2O + NADP+|NADP|Nicotinamideadenine dinucleotide phosphate|beta-Nicotinamideadenine dinucleotide phosphate|TPN|Triphosphopyridinenucleotide| + L-Threonine

20752. R16409
   NADH|DPNH|Reducednicotinamide adenine dinucleotide| + Oxygen + H+ + L-Threonine <=> H2O + NAD+|NAD|Nicotinamideadenine dinucleotide|DPN|Diphosphopyridinenucleotide|Nadide| + 4-Hydroxy-L-threonine

20753. R15337
   NADH|DPNH|Reducednicotinamide adenine dinucleotide| + Oxygen + H+ + 7-Hydroxyflavan <=> H2O + NAD+|NAD|Nicotinamideadenine dinucleotide|DPN|Diphosphopyridinenucleotide|Nadide| + 7,4'-Dihydroxyflavan

20754. R15338
   NADH|DPNH|Reducednicotinamide adenine dinucleotide| + Oxygen + H+ + Liquiritigenin <=> H2O + NAD+|NAD|Nicotinamideadenine dinucleotide|DPN|Diphosphopyridinenucleotide|Nadide| + Naringenin

20755. R15339
   NADH|DPNH|Reducednicotinamide adenine dinucleotide| + Oxygen + H+ + Liquiritigenin <=> H2O + NAD+|NAD|Nicotinamideadenine dinucleotide|DPN|Diphosphopyridinenucleotide|Nadide| + Garbanzol

20756. R15340
   NADH|DPNH|Reducednicotinamide adenine dinucleotide| + Oxygen + H+ + Liquiritigenin <=> H2O + NAD+|NAD|Nicotinamideadenine dinucleotide|DPN|Diphosphopyridinenucleotide|Nadide| + 6,7,4'-Trihydroxyflavanone

20757. R21211
   4a-Hydroxytetrahydrobiopterin + 6,7,4'-Trihydroxyflavanone <=> Oxygen + Tetrahydrobiopterin + Liquiritigenin

20758. R21158
   Oxygen + Tetrahydrobiopterin + (S)-Norcoclaurine <=> (S)-Norlaudanosoline + 4a-Hydroxytetrahydrobiopterin

20759. R21159
   Oxygen + Tetrahydrobiopterin + (S)-Coclaurine <=> 6-O-Methylnorlaudanosoline + 4a-Hydroxytetrahydrobiopterin

20760. R21160
   Oxygen + Tetrahydrobiopterin + 4-Hydroxyquinoline <=> 4,6-Dihydroxyquinoline + 4a-Hydroxytetrahydrobiopterin

20761. R21162
   Oxygen + Tetrahydrobiopterin + 2,4,6-Trihydroxybenzophenone <=> 2,3',4,6-Tetrahydroxybenzophenone + 4a-Hydroxytetrahydrobiopterin

20762. R21163
   Naringenin + 4a-Hydroxytetrahydrobiopterin <=> Oxygen + Tetrahydrobiopterin + Liquiritigenin

20763. R21164
   Homogentisate + 4a-Hydroxytetrahydrobiopterin <=> Oxygen + Tetrahydrobiopterin + 3-Hydroxyphenylacetate

20764. R21165
   Phloretin + 4a-Hydroxytetrahydrobiopterin <=> Oxygen + Tetrahydrobiopterin + Davidigenin

20765. R21167
   (S)-6-Hydroxynicotine + 4a-Hydroxytetrahydrobiopterin <=> Oxygen + Tetrahydrobiopterin + Nicotine

20766. R21168
   2,5-Dihydroxypyridine + 4a-Hydroxytetrahydrobiopterin <=> Oxygen + Tetrahydrobiopterin + 2-Hydroxypyridine

20767. R16672
   NADH|DPNH|Reducednicotinamide adenine dinucleotide| + Oxygen + H+ + Pyridine <=> H2O + NAD+|NAD|Nicotinamideadenine dinucleotide|DPN|Diphosphopyridinenucleotide|Nadide| + 2-Hydroxypyridine

20768. R16915
   H2O + NAD+|NAD|Nicotinamideadenine dinucleotide|DPN|Diphosphopyridinenucleotide|Nadide| + 2,5-Dihydroxypyridine <=> NADH|DPNH|Reducednicotinamide adenine dinucleotide| + Oxygen + H+ + 2-Hydroxypyridine